One subsystem of Genome-scale model of Yarrowia lipolytica W29 (yhong075-sketch/iyali26_gem), a genome-scale metabolic model of Yarrowia lipolytica: 65 reactions and 29 genes.

reaction | equation | compartment | EC | gene rule | PMID
5'-nucleotidase (CMP) | H2O + CMP => Phosphate + Cytidine | cytoplasm | 3.1.3.5 | COBRAProtein57 | -
cytidine deaminase | Ps hs 18 1 18 1 + H2O + Cytidine => Ammonium + Uridine | cytoplasm | 3.5.4.5 | COBRAProtein260 | -
uridine kinase (ATP:uridine) | ATP + Uridine => Ps hs 18 1 18 1 + ADP + UMP | cytoplasm | 2.7.1.48 | COBRAProtein261 | -
cytosine deaminase | Ps hs 18 1 18 1 + H2O + Cytosine => Ammonium + Uracil | cytoplasm | 3.5.4.1 | COBRAProtein264 | -
deoxyuridine phosphorylase | Phosphate + Deoxyuridine <=> Uracil + 2-Deoxy-D-ribose 1-phosphate | cytoplasm | 2.4.2.1 | COBRAProtein272 | -
uracil phosphoribosyltransferase | 5-Phospho-alpha-D-ribose 1-diphosphate + Uracil => UMP + Diphosphate | cytoplasm | 2.4.2.9 | COBRAProtein657 | -
5'-nucleotidase (UMP) | H2O + UMP => Phosphate + Uridine | cytoplasm | 3.1.3.5 | COBRAProtein57 | -
uridine kinase (GTP:uridine) | Uridine + GTP => Ps hs 18 1 18 1 + UMP + GDP | cytoplasm | 2.7.1.48 | COBRAProtein261 | -
dCMP deaminase | Ps hs 18 1 18 1 + H2O + DCMP <=> Ammonium + DUMP | cytoplasm | 3.5.4.12 | COBRAProtein268 | -
thymidylate synthase | 5,10-Methylenetetrahydrofolate + DUMP => 2,3-dihydroxicinnamic acid + DTMP | cytoplasm | 2.1.1.45 | COBRAProtein643 | -
dTMP kinase | ATP + DTMP <=> ADP + DTDP | cytoplasm | - | COBRAProtein294 | -
nucleoside diphosphate kinase | ATP + DTDP <=> ADP + DTTP | cytoplasm | - | COBRAProtein542 | -
dTTP:cytidine 5'-phosphotransferase | Cytidine + DTTP <=> Ps hs 18 1 18 1 + CMP + DTDP | cytoplasm | 2.7.1.48 | COBRAProtein261 | -
dCTP deaminase | Ps hs 18 1 18 1 + H2O + DCTP => Ammonium + DUTP | cytoplasm | 3.5.4.12 | COBRAProtein268 | -
dUTP diphosphatase | H2O + DUTP => Ps hs 18 1 18 1 + Diphosphate + DUMP | cytoplasm | 3.6.1.23 | COBRAProtein295 | -
deoxycytidine deaminase | Ps hs 18 1 18 1 + H2O + Deoxycytidine => Ammonium + Deoxyuridine | cytoplasm | 3.5.4.5 | COBRAProtein260 | -
dihydroorotase | H2O + (S)-Dihydroorotate <=> Ps hs 18 1 18 1 + N-carbamoyl-L-aspartate | cytoplasm | 3.5.2.3 | COBRAProtein280 | -
orotidine-5'-phosphate decarboxylase | Ps hs 18 1 18 1 + Orotidine 5'-phosphate => Carbon monoxide + UMP | cytoplasm | 4.1.1.23 | - | -
UMP kinase | ATP + UMP <=> UDP + ADP | cytoplasm | - | COBRAProtein656 | -
UTP:uridine 5'-phosphotransferase | Uridine + UTP <=> Ps hs 18 1 18 1 + UDP + UMP | cytoplasm | 2.7.1.48 | COBRAProtein261 | -
thioredoxin reductase (NADPH) | Ps hs 18 1 18 1 + NADPH + thioredoxin 1 (oxidized) => NADP+ + Trehalose | cytoplasm | 1.8.1.9 | COBRAProtein640 and COBRAProtein429 | -
ribonucleoside-triphosphate reductase (CTP) | CTP + Trehalose => H2O + DCTP + thioredoxin 1 (oxidized) | cytoplasm | 1.17.4.2 | COBRAProtein429 | -
nucleoside diphosphate kinase | ATP + DCDP <=> ADP + DCTP | cytoplasm | - | COBRAProtein542 | -
dCTP:uridine 5'-phosphotransferase | Uridine + DCTP <=> Ps hs 18 1 18 1 + UMP + DCDP | cytoplasm | 2.7.1.48 | COBRAProtein261 | -
ATP:cytidine 5'-phosphotransferase | ATP + Cytidine <=> Ps hs 18 1 18 1 + CMP + ADP | cytoplasm | 2.7.1.48 | COBRAProtein261 | -
UTP:cytidine 5'-phosphotransferase | Cytidine + UTP <=> Ps hs 18 1 18 1 + UDP + CMP | cytoplasm | 2.7.1.48 | COBRAProtein261 | -
ITP:cytidine 5'-phosphotransferase | Cytidine + ITP <=> Ps hs 18 1 18 1 + CMP + IDP | cytoplasm | 2.7.1.48 | COBRAProtein261 | -
ITP:uridine 5'-phosphotransferase | Uridine + ITP <=> Ps hs 18 1 18 1 + UMP + IDP | cytoplasm | 2.7.1.48 | COBRAProtein261 | -
dATP:cytidine 5'-phosphotransferase | Cytidine + DATP <=> Ps hs 18 1 18 1 + CMP + DADP | cytoplasm | 2.7.1.48 | COBRAProtein261 | -
dATP:uridine 5'-phosphotransferase | Uridine + DATP <=> Ps hs 18 1 18 1 + UMP + DADP | cytoplasm | 2.7.1.48 | COBRAProtein261 | -
dGTP:uridine 5'-phosphotransferase | Uridine + DGTP <=> Ps hs 18 1 18 1 + UMP + DGDP | cytoplasm | 2.7.1.48 | COBRAProtein261 | -
dGTP:cytidine 5'-phosphotransferase | Cytidine + DGTP <=> Ps hs 18 1 18 1 + CMP + DGDP | cytoplasm | 2.7.1.48 | COBRAProtein261 | -
dTTP:uridine 5'-phosphotransferase | Uridine + DTTP <=> Ps hs 18 1 18 1 + UMP + DTDP | cytoplasm | 2.7.1.48 | COBRAProtein261 | -
dUTP:uridine 5'-phosphotransferase | Uridine + DUTP <=> Ps hs 18 1 18 1 + UMP + DUDP | cytoplasm | 2.7.1.48 | COBRAProtein261 | -
dCTP:cytidine 5'-phosphotransferase | Cytidine + DCTP <=> Ps hs 18 1 18 1 + CMP + DCDP | cytoplasm | 2.7.1.48 | COBRAProtein261 | -
dUTP:cytidine 5'-phosphotransferase | Cytidine + DUTP <=> Ps hs 18 1 18 1 + CMP + DUDP | cytoplasm | 2.7.1.48 | COBRAProtein261 | -
nucleoside diphosphate kinase | ATP + DUDP <=> ADP + DUTP | cytoplasm | 2.7.4.6 | COBRAProtein542 | -
uridylate kinase (dUMP) | ATP + DUMP <=> ADP + DUDP | cytoplasm | - | COBRAProtein656 | -
cytidylate kinase (dCMP) | ATP + DCMP <=> ADP + DCDP | cytoplasm | 2.7.4.14 | COBRAProtein656 | -
dTDP phosphohydrolase | H2O + DTDP => Ps hs 18 1 18 1 + Phosphate + DTMP | cytoplasm | 3.6.1.5 | COBRAProtein540 | -
5'-nucleotidase (dTMP) | H2O + DTMP => Phosphate + Thymidine | cytoplasm | 3.1.3.5 | COBRAProtein57 | -
thymidine phosphorylase | Phosphate + Thymidine <=> 2-Deoxy-D-ribose 1-phosphate + Thymine | cytoplasm | 2.4.2.4 | COBRAProtein272 | -
ribonucleoside-triphosphate reductase (UTP) | UTP + Trehalose => H2O + DUTP + thioredoxin 1 (oxidized) | cytoplasm | 1.17.4.2 | COBRAProtein429 | -
ribonucleotide reductase | CDP + Trehalose => H2O + thioredoxin 1 (oxidized) + DCDP | cytoplasm | 1.17.4.1 | COBRAProtein607 or COBRAProtein608 or COBRAProtein606 | -
ribonucleotide reductase | UDP + Trehalose => H2O + thioredoxin 1 (oxidized) + DUDP | cytoplasm | 1.17.4.1 | COBRAProtein608 or (COBRAProtein606 and COBRAProtein429) | -
dTTP nucleotidohydrolase | H2O + DTTP => Ps hs 18 1 18 1 + Phosphate + DTDP | cytoplasm | 3.6.1.5 | COBRAProtein540 | -
UMP:diphosphate phospho-alpha-D-ribosyltransferase | 5-Phospho-alpha-D-ribose 1-diphosphate + Uracil => UMP + Diphosphate | cytoplasm | - | COBRAProtein1004 or COBRAProtein657 | -
cytidine kinase (GTP) | Cytidine + GTP => Ps hs 18 1 18 1 + CMP + GDP | cytoplasm | 2.7.1.48 | COBRAProtein261 | -
carbamoyl-phosphate synthase (glutamine-hydrolysing) | H2O + L-Glutamine + 2 ATP + Bicarbonate => 2 Ps hs 18 1 18 1 + Phosphate + L-Glutamate + 2 ADP + Carbamoyl phosphate | cytoplasm | 6.3.5.5 | COBRAProtein181 or COBRAProtein182 or COBRAProtein183 | -
aspartate carbamoyltransferase | L-Aspartate + Carbamoyl phosphate => Ps hs 18 1 18 1 + Phosphate + N-carbamoyl-L-aspartate | cytoplasm | 2.1.3.2 | COBRAProtein181 or COBRAProtein182 or COBRAProtein183 | -
dihydoorotic acid dehydrogenase | Fumarate + (S)-Dihydroorotate => Orotate + Succinate | cytoplasm | 1.3.98.1 | COBRAProtein352 | -
orotate phosphoribosyltransferase | Diphosphate + Orotidine 5'-phosphate <=> 5-Phospho-alpha-D-ribose 1-diphosphate + Orotate | cytoplasm | 2.4.2.10 | COBRAProtein546 | -
nucleoside diphosphatase | UDP + H2O => Ps hs 18 1 18 1 + Phosphate + UMP | cytoplasm | 3.6.1.5 | COBRAProtein540 | -
nucleoside-diphosphate kinase (ATP:UDP) | UDP + ATP <=> ADP + UTP | cytoplasm | - | COBRAProtein542 | -
CTP synthase (glutamine) | H2O + L-Glutamine + ATP + UTP => 2 Ps hs 18 1 18 1 + Phosphate + L-Glutamate + ADP + CTP | cytoplasm | 6.3.4.2 | COBRAProtein251 | -
nucleoside diphosphate kinase | ATP + CDP <=> ADP + CTP | cytoplasm | - | COBRAProtein542 | -
nucleoside triphosphatase | H2O + CTP => Ps hs 18 1 18 1 + Phosphate + CDP | cytoplasm | 3.6.1.5 | COBRAProtein540 | -
nucleoside diphosphatase | H2O + CDP => Ps hs 18 1 18 1 + Phosphate + CMP | cytoplasm | 3.6.1.5 | COBRAProtein540 | -
cytidylate kinase (CMP) | CMP + ATP <=> ADP + CDP | cytoplasm | - | COBRAProtein656 | -
CTP synthase (NH3) | Ammonium + ATP + UTP => 2 Ps hs 18 1 18 1 + Phosphate + ADP + CTP | cytoplasm | 6.3.4.2 | COBRAProtein251 | -
nucleoside triphosphatase | H2O + UTP => Ps hs 18 1 18 1 + UDP + Phosphate | cytoplasm | 3.6.1.5 | COBRAProtein540 | -
Uridine triphosphate pyrophosphohydrolase | H2O + UTP => Ps hs 18 1 18 1 + UMP + Diphosphate | cytoplasm | 3.6.1.19 | COBRAProtein966 | -
thioredoxin reductase (NADPH) | Ps hs 18 1 18 1 + NADPH + thioredoxin 1 (oxidized) => NADP+ + Trehalose | mitochondria | 1.8.1.9 | (COBRAProtein430 and COBRAProtein640) or (COBRAProtein374 and COBRAProtein429) | -
5'-nucleotidase (dCMP) | H2O + DCMP => Phosphate + Deoxycytidine | cytoplasm | 3.1.3.5 | COBRAProtein57 | -
ribonucleotide reductase | Trehalose [nucleus] + UDP [nucleus] => H2O [cytoplasm] + thioredoxin 1 (oxidized) [nucleus] + DUDP [nucleus] | several | 1.17.4.1 | COBRAProtein608 or (COBRAProtein606 and COBRAProtein429) | -

Genes: COBRAProtein57, COBRAProtein181, COBRAProtein182, COBRAProtein183, COBRAProtein251, COBRAProtein260, COBRAProtein261, COBRAProtein264, COBRAProtein268, COBRAProtein272, COBRAProtein280, COBRAProtein294, COBRAProtein295, COBRAProtein352, COBRAProtein540, COBRAProtein542, COBRAProtein546, COBRAProtein429, COBRAProtein607, COBRAProtein608, COBRAProtein606, COBRAProtein640, COBRAProtein430, COBRAProtein374, COBRAProtein643, COBRAProtein656, COBRAProtein657, COBRAProtein966, COBRAProtein1004

Subsystem: Pyrimidine metabolism